One subsystem of E3M09 (sirno/niche_expansion_data), a genome-scale metabolic model of an organism or community that the file does not name: 182 reactions and 20 genes (part 2 of 2).
The model file names no subsystems; reactions are grouped by the subsystem or pathway that their identifiers have in BiGG, VMH, KEGG or MetaCyc, so a group may be only a fragment of its pathway.

96. Lysophospholipase L2 (2-acylglycerophosphotidate, n-C16:1)
   2-hexadec-9-enoyl-sn-glycerol 3-phosphate + H2O -> Glycerol 3-phosphate + 2 H+ + Hexadecenoate (n-C16:1)  (cytosol)

97. Lysophospholipase L2 (2-acylglycerophosphotidate, n-C18:0), EC 3.1.1.5
   2-octadecanoyl-sn-glycerol 3-phosphate + H2O -> Glycerol 3-phosphate + 2 H+ + Octadecanoate (n-C18:0)  (cytosol)

98. Lysophospholipase L2 (2-acylglycerophosphotidate, n-C18:1)
   2-octadec-11-enoyl-sn-glycerol 3-phosphate + H2O -> Glycerol 3-phosphate + 2 H+ + Octadecenoate (n-C18:1)  (cytosol)

99. Phosphatidylglycerol phosphate phosphatase (periplasm, n-C14:0), EC 3.1.3.27
   H2O + Phosphatidylglycerophosphate (didodecanoyl, n-C12:0) -> Phosphatidylglycerol (didodecanoyl, n-C12:0) + Phosphate  (periplasm)
   Genes: SEED_fig_6666666_304732_peg_3308

100. Cardiolipin synthase (periplasmic, n-C12:0)
   2 Phosphatidylglycerol (didodecanoyl, n-C12:0) <-> Cardiolipin (tetradodecanoyl, n-C12:0) + Glycerol  (periplasm)
   Genes: SEED_fig_6666666_304732_peg_2310 or SEED_fig_6666666_304732_peg_2797

101. Cardiolipin hydrolase (periplasm, n-C12:0)
   Cardiolipin (tetradodecanoyl, n-C12:0) + H2O -> H+ + 1,2-didodecanoyl-sn-glycerol 3-phosphate + Phosphatidylglycerol (didodecanoyl, n-C12:0)  (periplasm)

102. Phospholipase A1 (phosphatidate, n-C12:0) (periplasm), EC 3.1.1.32
   H2O + 1,2-didodecanoyl-sn-glycerol 3-phosphate -> 2-dodecanoyl-sn-glycerol 3-phosphate + Dodecanoate (n-C12:0)  (periplasm)
   Genes: SEED_fig_6666666_304732_peg_2731

103. Phospholipase A2 (phosphatidate, n-C12:0) (periplasm), EC 3.1.1.4
   H2O + 1,2-didodecanoyl-sn-glycerol 3-phosphate -> 1-dodecanoyl-sn-glycerol 3-phosphate + Dodecanoate (n-C12:0) + H+  (periplasm)
   Genes: SEED_fig_6666666_304732_peg_2731

104. Lysophospholipase L1 (2-acylglycerophosphotidate, n-C12:0) (periplasm), EC 3.1.1.5
   1-dodecanoyl-sn-glycerol 3-phosphate + H2O -> Dodecanoate (n-C12:0) + Glycerol 3-phosphate + H+  (periplasm)
   Genes: SEED_fig_6666666_304732_peg_1026

105. Phospholipase A1 (phosphatidylglycerol, n-C12:0) (periplasm)
   H2O + Phosphatidylglycerol (didodecanoyl, n-C12:0) -> 2-Acyl-sn-glycero-3-phosphoglycerol (n-C12:0) + Dodecanoate (n-C12:0) + H+  (periplasm)
   Genes: SEED_fig_6666666_304732_peg_2731

106. Phospholipase A2 (phosphatidylglycerol, n-C12:0) (periplasm)
   H2O + Phosphatidylglycerol (didodecanoyl, n-C12:0) -> 1-Acyl-sn-glycero-3-phosphoglycerol (n-C12:0) + Dodecanoate (n-C12:0) + H+  (periplasm)
   Genes: SEED_fig_6666666_304732_peg_2731

107. Lysophospholipase L1 (2-acylglycerophosphoglycerol, n-C12:0) (periplasm)
   1-Acyl-sn-glycero-3-phosphoglycerol (n-C12:0) + H2O -> Dodecanoate (n-C12:0) + Glycerophosphoglycerol + H+  (periplasm)
   Genes: SEED_fig_6666666_304732_peg_1026

108. Cardiolipin synthase (periplasmic, n-C14:0)
   2 Phosphatidylglycerol (ditetradecanoyl, n-C14:0) <-> Cardiolipin (tetratetradecanoyl, n-C14:0) + Glycerol  (periplasm)
   Genes: SEED_fig_6666666_304732_peg_2310 or SEED_fig_6666666_304732_peg_2797

109. Cardiolipin hydrolase (periplasm, n-C14:0)
   Cardiolipin (tetratetradecanoyl, n-C14:0) + H2O -> H+ + 1,2-ditetradecanoyl-sn-glycerol 3-phosphate + Phosphatidylglycerol (ditetradecanoyl, n-C14:0)  (periplasm)

110. Phospholipase A1 (phosphatidate, n-C14:0) (periplasm), EC 3.1.1.32
   H2O + 1,2-ditetradecanoyl-sn-glycerol 3-phosphate -> 2-tetradecanoyl-sn-glycerol 3-phosphate + Tetradecanoate (n-C14:0)  (periplasm)
   Genes: SEED_fig_6666666_304732_peg_2731

111. Phospholipase A2 (phosphatidate, n-C14:0) (periplasm), EC 3.1.1.4
   H2O + 1,2-ditetradecanoyl-sn-glycerol 3-phosphate -> 1-tetradecanoyl-sn-glycerol 3-phosphate + H+ + Tetradecanoate (n-C14:0)  (periplasm)
   Genes: SEED_fig_6666666_304732_peg_2731

112. Lysophospholipase L1 (2-acylglycerophosphotidate, n-C14:0) (periplasm), EC 3.1.1.5
   1-tetradecanoyl-sn-glycerol 3-phosphate + H2O -> Glycerol 3-phosphate + H+ + Tetradecanoate (n-C14:0)  (periplasm)
   Genes: SEED_fig_6666666_304732_peg_1026

113. Phospholipase A1 (phosphatidylglycerol, n-C14:0) (periplasm)
   H2O + Phosphatidylglycerol (ditetradecanoyl, n-C14:0) -> 2-Acyl-sn-glycero-3-phosphoglycerol (n-C14:0) + H+ + Tetradecanoate (n-C14:0)  (periplasm)
   Genes: SEED_fig_6666666_304732_peg_2731

114. Phospholipase A2 (phosphatidylglycerol, n-C14:0) (periplasm)
   H2O + Phosphatidylglycerol (ditetradecanoyl, n-C14:0) -> 1-Acyl-sn-glycero-3-phosphoglycerol (n-C14:0) + H+ + Tetradecanoate (n-C14:0)  (periplasm)
   Genes: SEED_fig_6666666_304732_peg_2731

115. Lysophospholipase L1 (2-acylglycerophosphoglycerol, n-C14:0) (periplasm)
   1-Acyl-sn-glycero-3-phosphoglycerol (n-C14:0) + H2O -> Glycerophosphoglycerol + H+ + Tetradecanoate (n-C14:0)  (periplasm)
   Genes: SEED_fig_6666666_304732_peg_1026

116. Cardiolipin synthase (periplasmic, n-C14:1)
   2 Phosphatidylglycerol (ditetradec-7-enoyl, n-C14:1) <-> Cardiolipin (tetratetradec-7-enoyl, n-C14:1) + Glycerol  (periplasm)
   Genes: SEED_fig_6666666_304732_peg_2310 or SEED_fig_6666666_304732_peg_2797

117. Cardiolipin hydrolase (periplasm, n-C14:1)
   Cardiolipin (tetratetradec-7-enoyl, n-C14:1) + H2O -> H+ + 1,2-ditetradec-7-enoyl-sn-glycerol 3-phosphate + Phosphatidylglycerol (ditetradec-7-enoyl, n-C14:1)  (periplasm)

118. Phospholipase A1 (phosphatidate, n-C14:1) (periplasm), EC 3.1.1.32
   H2O + 1,2-ditetradec-7-enoyl-sn-glycerol 3-phosphate -> 2-tetradec-7-enoyl-sn-glycerol 3-phosphate + Tetradecenoate (n-C14:1)  (periplasm)
   Genes: SEED_fig_6666666_304732_peg_2731

119. Phospholipase A2 (phosphatidate, n-C14:1) (periplasm), EC 3.1.1.4
   H2O + 1,2-ditetradec-7-enoyl-sn-glycerol 3-phosphate -> 1-tetradec-7-enoyl-sn-glycerol 3-phosphate + H+ + Tetradecenoate (n-C14:1)  (periplasm)
   Genes: SEED_fig_6666666_304732_peg_2731

120. Lysophospholipase L1 (2-acylglycerophosphotidate, n-C14:1) (periplasm), EC 3.1.1.5
   1-tetradec-7-enoyl-sn-glycerol 3-phosphate + H2O -> Glycerol 3-phosphate + H+ + Tetradecenoate (n-C14:1)  (periplasm)
   Genes: SEED_fig_6666666_304732_peg_1026

121. Phospholipase A1 (phosphatidylglycerol, n-C14:1) (periplasm)
   H2O + Phosphatidylglycerol (ditetradec-7-enoyl, n-C14:1) -> 2-Acyl-sn-glycero-3-phosphoglycerol (n-C14:1) + H+ + Tetradecenoate (n-C14:1)  (periplasm)
   Genes: SEED_fig_6666666_304732_peg_2731

122. Phospholipase A2 (phosphatidylglycerol, n-C14:1) (periplasm)
   H2O + Phosphatidylglycerol (ditetradec-7-enoyl, n-C14:1) -> 1-Acyl-sn-glycero-3-phosphoglycerol (n-C14:1) + H+ + Tetradecenoate (n-C14:1)  (periplasm)
   Genes: SEED_fig_6666666_304732_peg_2731

123. Lysophospholipase L1 (2-acylglycerophosphoglycerol, n-C14:1) (periplasm)
   1-Acyl-sn-glycero-3-phosphoglycerol (n-C14:1) + H2O -> Glycerophosphoglycerol + H+ + Tetradecenoate (n-C14:1)  (periplasm)
   Genes: SEED_fig_6666666_304732_peg_1026

124. Cardiolipin synthase (periplasmic, n-C16:0)
   2 Phosphatidylglycerol (dihexadecanoyl, n-C16:0) <-> Cardiolipin (tetrahexadecanoyl, n-C16:0) + Glycerol  (periplasm)
   Genes: SEED_fig_6666666_304732_peg_2310 or SEED_fig_6666666_304732_peg_2797

125. Cardiolipin hydrolase (periplasm, n-C16:0)
   Cardiolipin (tetrahexadecanoyl, n-C16:0) + H2O -> H+ + 1,2-dihexadecanoyl-sn-glycerol 3-phosphate + Phosphatidylglycerol (dihexadecanoyl, n-C16:0)  (periplasm)

126. Phospholipase A1 (phosphatidate, n-C16:0) (periplasm), EC 3.1.1.32
   H2O + 1,2-dihexadecanoyl-sn-glycerol 3-phosphate -> 2-hexadecanoyl-sn-glycerol 3-phosphate + Hexadecanoate (n-C16:0)  (periplasm)
   Genes: SEED_fig_6666666_304732_peg_2731

127. Phospholipase A2 (phosphatidate, n-C16:0) (periplasm), EC 3.1.1.4
   H2O + 1,2-dihexadecanoyl-sn-glycerol 3-phosphate -> 1-hexadecanoyl-sn-glycerol 3-phosphate + H+ + Hexadecanoate (n-C16:0)  (periplasm)
   Genes: SEED_fig_6666666_304732_peg_2731

128. Lysophospholipase L1 (2-acylglycerophosphotidate, n-C16:0) (periplasm), EC 3.1.1.5
   1-hexadecanoyl-sn-glycerol 3-phosphate + H2O -> Glycerol 3-phosphate + H+ + Hexadecanoate (n-C16:0)  (periplasm)
   Genes: SEED_fig_6666666_304732_peg_1026

129. Phospholipase A1 (phosphatidylglycerol, n-C16:0) (periplasm)
   H2O + Phosphatidylglycerol (dihexadecanoyl, n-C16:0) -> 2-Acyl-sn-glycero-3-phosphoglycerol (n-C16:0) + H+ + Hexadecanoate (n-C16:0)  (periplasm)
   Genes: SEED_fig_6666666_304732_peg_2731

130. Phospholipase A2 (phosphatidylglycerol, n-C16:0) (periplasm)
   H2O + Phosphatidylglycerol (dihexadecanoyl, n-C16:0) -> 1-Acyl-sn-glycero-3-phosphoglycerol (n-C16:0) + H+ + Hexadecanoate (n-C16:0)  (periplasm)
   Genes: SEED_fig_6666666_304732_peg_2731

131. Lysophospholipase L1 (2-acylglycerophosphoglycerol, n-C16:0) (periplasm)
   1-Acyl-sn-glycero-3-phosphoglycerol (n-C16:0) + H2O -> Glycerophosphoglycerol + H+ + Hexadecanoate (n-C16:0)  (periplasm)
   Genes: SEED_fig_6666666_304732_peg_1026

132. Cardiolipin synthase (periplasmic, n-C16:1)
   2 Phosphatidylglycerol (dihexadec-9-enoyl, n-C16:1) <-> Cardiolipin (tetrahexadec-9-enoyl, n-C16:1) + Glycerol  (periplasm)
   Genes: SEED_fig_6666666_304732_peg_2310 or SEED_fig_6666666_304732_peg_2797

133. Cardiolipin hydrolase (periplasm, n-C16:1)
   Cardiolipin (tetrahexadec-9-enoyl, n-C16:1) + H2O -> H+ + 1,2-dihexadec-9-enoyl-sn-glycerol 3-phosphate + Phosphatidylglycerol (dihexadec-9-enoyl, n-C16:1)  (periplasm)

134. Phospholipase A1 (phosphatidate, n-C16:1) (periplasm)
   H2O + 1,2-dihexadec-9-enoyl-sn-glycerol 3-phosphate -> 2-hexadec-9-enoyl-sn-glycerol 3-phosphate + Hexadecenoate (n-C16:1)  (periplasm)
   Genes: SEED_fig_6666666_304732_peg_2731

135. Phospholipase A2 (phosphatidate, n-C16:1) (periplasm)
   H2O + 1,2-dihexadec-9-enoyl-sn-glycerol 3-phosphate -> 1-hexadec-9-enoyl-sn-glycerol 3-phosphate + H+ + Hexadecenoate (n-C16:1)  (periplasm)
   Genes: SEED_fig_6666666_304732_peg_2731

136. Lysophospholipase L1 (2-acylglycerophosphotidate, n-C16:1) (periplasm)
   1-hexadec-9-enoyl-sn-glycerol 3-phosphate + H2O -> Glycerol 3-phosphate + H+ + Hexadecenoate (n-C16:1)  (periplasm)
   Genes: SEED_fig_6666666_304732_peg_1026

137. Phospholipase A1 (phosphatidylglycerol, n-C16:1) (periplasm)
   H2O + Phosphatidylglycerol (dihexadec-9-enoyl, n-C16:1) -> 2-Acyl-sn-glycero-3-phosphoglycerol (n-C16:1) + H+ + Hexadecenoate (n-C16:1)  (periplasm)
   Genes: SEED_fig_6666666_304732_peg_2731

138. Phospholipase A2 (phosphatidylglycerol, n-C16:1) (periplasm)
   H2O + Phosphatidylglycerol (dihexadec-9-enoyl, n-C16:1) -> 1-Acyl-sn-glycero-3-phosphoglycerol (n-C16:1) + H+ + Hexadecenoate (n-C16:1)  (periplasm)
   Genes: SEED_fig_6666666_304732_peg_2731

139. Lysophospholipase L1 (2-acylglycerophosphoglycerol, n-C16:1) (periplasm)
   1-Acyl-sn-glycero-3-phosphoglycerol (n-C16:1) + H2O -> Glycerophosphoglycerol + H+ + Hexadecenoate (n-C16:1)  (periplasm)
   Genes: SEED_fig_6666666_304732_peg_1026

140. Cardiolipin synthase (periplasmic, n-C18:0)
   2 Phosphatidylglycerol (dioctadecanoyl, n-C18:0) <-> Cardiolipin (tetraoctadecanoyl, n-C18:0) + Glycerol  (periplasm)
   Genes: SEED_fig_6666666_304732_peg_2310 or SEED_fig_6666666_304732_peg_2797

141. Cardiolipin hydrolase (periplasm, n-C18:0)
   Cardiolipin (tetraoctadecanoyl, n-C18:0) + H2O -> H+ + 1,2-dioctadecanoyl-sn-glycerol 3-phosphate + Phosphatidylglycerol (dioctadecanoyl, n-C18:0)  (periplasm)

142. Phospholipase A1 (phosphatidate, n-C18:0) (periplasm), EC 3.1.1.32
   H2O + 1,2-dioctadecanoyl-sn-glycerol 3-phosphate -> 2-octadecanoyl-sn-glycerol 3-phosphate + Octadecanoate (n-C18:0)  (periplasm)
   Genes: SEED_fig_6666666_304732_peg_2731

143. Phospholipase A2 (phosphatidate, n-C18:0) (periplasm), EC 3.1.1.4
   H2O + 1,2-dioctadecanoyl-sn-glycerol 3-phosphate -> 1-octadecanoyl-sn-glycerol 3-phosphate + H+ + Octadecanoate (n-C18:0)  (periplasm)
   Genes: SEED_fig_6666666_304732_peg_2731

144. Lysophospholipase L1 (2-acylglycerophosphotidate, n-C18:0) (periplasm), EC 3.1.1.5
   1-octadecanoyl-sn-glycerol 3-phosphate + H2O -> Glycerol 3-phosphate + H+ + Octadecanoate (n-C18:0)  (periplasm)
   Genes: SEED_fig_6666666_304732_peg_1026

145. Phospholipase A1 (phosphatidylglycerol, n-C18:0) (periplasm)
   H2O + Phosphatidylglycerol (dioctadecanoyl, n-C18:0) -> 2-Acyl-sn-glycero-3-phosphoglycerol (n-C18:0) + H+ + Octadecanoate (n-C18:0)  (periplasm)
   Genes: SEED_fig_6666666_304732_peg_2731

146. Phospholipase A2 (phosphatidylglycerol, n-C18:0) (periplasm)
   H2O + Phosphatidylglycerol (dioctadecanoyl, n-C18:0) -> 1-Acyl-sn-glycero-3-phosphoglycerol (n-C18:0) + H+ + Octadecanoate (n-C18:0)  (periplasm)
   Genes: SEED_fig_6666666_304732_peg_2731

147. Lysophospholipase L1 (2-acylglycerophosphoglycerol, n-C18:0) (periplasm)
   1-Acyl-sn-glycero-3-phosphoglycerol (n-C18:0) + H2O -> Glycerophosphoglycerol + H+ + Octadecanoate (n-C18:0)  (periplasm)
   Genes: SEED_fig_6666666_304732_peg_1026

148. Cardiolipin synthase (periplasmic, n-C18:1)
   2 Phosphatidylglycerol (dioctadec-11-enoyl, n-C18:1) <-> Cardiolipin (tetraoctadec-11-enoyl, n-C18:1) + Glycerol  (periplasm)
   Genes: SEED_fig_6666666_304732_peg_2310 or SEED_fig_6666666_304732_peg_2797

149. Cardiolipin hydrolase (periplasm, n-C18:1)
   Cardiolipin (tetraoctadec-11-enoyl, n-C18:1) + H2O -> H+ + 1,2-dioctadec-11-enoyl-sn-glycerol 3-phosphate + Phosphatidylglycerol (dioctadec-11-enoyl, n-C18:1)  (periplasm)

150. Phospholipase A1 (phosphatidate, n-C18:1) (periplasm)
   H2O + 1,2-dioctadec-11-enoyl-sn-glycerol 3-phosphate -> 2-octadec-11-enoyl-sn-glycerol 3-phosphate + Octadecenoate (n-C18:1)  (periplasm)
   Genes: SEED_fig_6666666_304732_peg_2731

151. Phospholipase A2 (phosphatidate, n-C18:1) (periplasm)
   H2O + 1,2-dioctadec-11-enoyl-sn-glycerol 3-phosphate -> 1-octadec-11-enoyl-sn-glycerol 3-phosphate + H+ + Octadecenoate (n-C18:1)  (periplasm)
   Genes: SEED_fig_6666666_304732_peg_2731

152. Lysophospholipase L1 (2-acylglycerophosphotidate, n-C18:1) (periplasm)
   1-octadec-11-enoyl-sn-glycerol 3-phosphate + H2O -> Glycerol 3-phosphate + H+ + Octadecenoate (n-C18:1)  (periplasm)
   Genes: SEED_fig_6666666_304732_peg_1026

153. Phospholipase A1 (phosphatidylglycerol, n-C18:1) (periplasm)
   H2O + Phosphatidylglycerol (dioctadec-11-enoyl, n-C18:1) -> 2-Acyl-sn-glycero-3-phosphoglycerol (n-C18:1) + H+ + Octadecenoate (n-C18:1)  (periplasm)
   Genes: SEED_fig_6666666_304732_peg_2731

154. Phospholipase A2 (phosphatidylglycerol, n-C18:1) (periplasm)
   H2O + Phosphatidylglycerol (dioctadec-11-enoyl, n-C18:1) -> 1-Acyl-sn-glycero-3-phosphoglycerol (n-C18:1) + H+ + Octadecenoate (n-C18:1)  (periplasm)
   Genes: SEED_fig_6666666_304732_peg_2731

155. Lysophospholipase L1 (2-acylglycerophosphoglycerol, n-C18:1) (periplasm)
   1-Acyl-sn-glycero-3-phosphoglycerol (n-C18:1) + H2O -> Glycerophosphoglycerol + H+ + Octadecenoate (n-C18:1)  (periplasm)
   Genes: SEED_fig_6666666_304732_peg_1026

156. Phosphatidylglycerol phosphate phosphatase (periplasm, n-C14:0)
   H2O + Phosphatidylglycerophosphate (ditetradecanoyl, n-C14:0) -> Phosphatidylglycerol (ditetradecanoyl, n-C14:0) + Phosphate  (periplasm)
   Genes: SEED_fig_6666666_304732_peg_3308

157. Phosphatidylglycerol phosphate phosphatase (periplasm, n-C14:1)
   H2O + Phosphatidylglycerophosphate (ditetradec-7-enoyl, n-C14:1) -> Phosphatidylglycerol (ditetradec-7-enoyl, n-C14:1) + Phosphate  (periplasm)
   Genes: SEED_fig_6666666_304732_peg_3308

158. Phosphatidylglycerol phosphate phosphatase (periplasm, n-C16:0), EC 3.1.3.27
   H2O + Phosphatidylglycerophosphate (dihexadecanoyl, n-C16:0) -> Phosphatidylglycerol (dihexadecanoyl, n-C16:0) + Phosphate  (periplasm)
   Genes: SEED_fig_6666666_304732_peg_3308

159. Phosphatidylglycerol phosphate phosphatase (periplasm, n-C16:1), EC 3.1.3.27
   H2O + Phosphatidylglycerophosphate (dihexadec-9-enoyl, n-C16:1) -> Phosphatidylglycerol (dihexadec-9-enoyl, n-C16:1) + Phosphate  (periplasm)
   Genes: SEED_fig_6666666_304732_peg_3308

160. Phosphatidylglycerol phosphate phosphatase (periplasm, n-C18:0), EC 3.1.3.27
   H2O + Phosphatidylglycerophosphate (dioctadecanoyl, n-C18:0) -> Phosphatidylglycerol (dioctadecanoyl, n-C18:0) + Phosphate  (periplasm)
   Genes: SEED_fig_6666666_304732_peg_3308

161. Phosphatidylglycerol phosphate phosphatase (periplasm, n-C18:1), EC 3.1.3.27
   H2O + Phosphatidylglycerophosphate (dioctadec-11-enoyl, n-C18:1) -> Phosphatidylglycerol (dioctadec-11-enoyl, n-C18:1) + Phosphate  (periplasm)
   Genes: SEED_fig_6666666_304732_peg_3308

162. Phospholipase A1 (phosphatidylethanolamine, n-C12:0) (periplasm)
   H2O + Phosphatidylethanolamine (didodecanoyl, n-C12:0) -> 2-Acyl-sn-glycero-3-phosphoethanolamine (n-C12:0) + Dodecanoate (n-C12:0) + H+  (periplasm)
   Genes: SEED_fig_6666666_304732_peg_2731

163. Phospholipase A1 (phosphatidylethanolamine, n-C14:0) (periplasm)
   H2O + Phosphatidylethanolamine (ditetradecanoyl, n-C14:0) -> 2-Acyl-sn-glycero-3-phosphoethanolamine (n-C14:0) + H+ + Tetradecanoate (n-C14:0)  (periplasm)
   Genes: SEED_fig_6666666_304732_peg_2731

164. Phospholipase A1 (phosphatidylethanolamine, n-C14:1) (periplasm)
   H2O + Phosphatidylethanolamine (ditetradec-7-enoyl, n-C14:1) -> 2-Acyl-sn-glycero-3-phosphoethanolamine (n-C14:1) + H+ + Tetradecenoate (n-C14:1)  (periplasm)
   Genes: SEED_fig_6666666_304732_peg_2731

165. Phospholipase A1 (phosphatidylethanolamine, n-C16:0) (periplasm), EC 3.1.1.32
   H2O + Phosphatidylethanolamine (dihexadecanoyl, n-C16:0) -> 2-Acyl-sn-glycero-3-phosphoethanolamine (n-C16:0) + H+ + Hexadecanoate (n-C16:0)  (periplasm)
   Genes: SEED_fig_6666666_304732_peg_2731

166. Phospholipase A1 (phosphatidylethanolamine, n-C16:1) (periplasm)
   H2O + Phosphatidylethanolamine (dihexadec-9enoyl, n-C16:1) -> 2-Acyl-sn-glycero-3-phosphoethanolamine (n-C16:1) + H+ + Hexadecenoate (n-C16:1)  (periplasm)
   Genes: SEED_fig_6666666_304732_peg_2731

167. Phospholipase A1 (phosphatidylethanolamine, n-C18:0) (periplasm), EC 3.1.1.32
   H2O + Phosphatidylethanolamine (dioctadecanoyl, n-C18:0) -> 2-Acyl-sn-glycero-3-phosphoethanolamine (n-C18:0) + H+ + Octadecanoate (n-C18:0)  (periplasm)
   Genes: SEED_fig_6666666_304732_peg_2731

168. Phospholipase A1 (phosphatidylethanolamine, n-C18:1) (periplasm)
   H2O + Phosphatidylethanolamine (dioctadec-11-enoyl, n-C18:1) -> 2-Acyl-sn-glycero-3-phosphoethanolamine (n-C18:1) + H+ + Octadecenoate (n-C18:1)  (periplasm)
   Genes: SEED_fig_6666666_304732_peg_2731

169. Phospholipase A2 (phosphatidylethanolamine, n-C12:0) (periplasm)
   H2O + Phosphatidylethanolamine (didodecanoyl, n-C12:0) -> 1-Acyl-sn-glycero-3-phosphoethanolamine (n-C12:0) + Dodecanoate (n-C12:0) + H+  (periplasm)
   Genes: SEED_fig_6666666_304732_peg_2731

170. Lysophospholipase L1 (2-acylglycerophosphoethanolamine, n-C12:0) (periplasm)
   1-Acyl-sn-glycero-3-phosphoethanolamine (n-C12:0) + H2O -> Dodecanoate (n-C12:0) + Sn-Glycero-3-phosphoethanolamine + H+  (periplasm)
   Genes: SEED_fig_6666666_304732_peg_1026

171. Phospholipase A2 (phosphatidylethanolamine, n-C14:0) (periplasm)
   H2O + Phosphatidylethanolamine (ditetradecanoyl, n-C14:0) -> 1-Acyl-sn-glycero-3-phosphoethanolamine (n-C14:0) + H+ + Tetradecanoate (n-C14:0)  (periplasm)
   Genes: SEED_fig_6666666_304732_peg_2731

172. Lysophospholipase L1 (2-acylglycerophosphoethanolamine, n-C14:0) (periplasm)
   1-Acyl-sn-glycero-3-phosphoethanolamine (n-C14:0) + H2O -> Sn-Glycero-3-phosphoethanolamine + H+ + Tetradecanoate (n-C14:0)  (periplasm)
   Genes: SEED_fig_6666666_304732_peg_1026

173. Phospholipase A2 (phosphatidylethanolamine, n-C14:1) (periplasm)
   H2O + Phosphatidylethanolamine (ditetradec-7-enoyl, n-C14:1) -> 1-Acyl-sn-glycero-3-phosphoethanolamine (n-C14:1) + H+ + Tetradecenoate (n-C14:1)  (periplasm)
   Genes: SEED_fig_6666666_304732_peg_2731

174. Lysophospholipase L1 (2-acylglycerophosphoethanolamine, n-C14:1) (periplasm)
   1-Acyl-sn-glycero-3-phosphoethanolamine (n-C14:1) + H2O -> Sn-Glycero-3-phosphoethanolamine + H+ + Tetradecenoate (n-C14:1)  (periplasm)
   Genes: SEED_fig_6666666_304732_peg_1026

175. Phospholipase A2 (phosphatidylethanolamine, n-C16:0) (periplasm)
   H2O + Phosphatidylethanolamine (dihexadecanoyl, n-C16:0) -> 1-Acyl-sn-glycero-3-phosphoethanolamine (n-C16:0) + H+ + Hexadecanoate (n-C16:0)  (periplasm)
   Genes: SEED_fig_6666666_304732_peg_2731

176. Lysophospholipase L1 (2-acylglycerophosphoethanolamine, n-C16:0) (periplasm)
   1-Acyl-sn-glycero-3-phosphoethanolamine (n-C16:0) + H2O -> Sn-Glycero-3-phosphoethanolamine + H+ + Hexadecanoate (n-C16:0)  (periplasm)
   Genes: SEED_fig_6666666_304732_peg_1026

177. Phospholipase A2 (phosphatidylethanolamine, n-C16:1) (periplasm)
   H2O + Phosphatidylethanolamine (dihexadec-9enoyl, n-C16:1) -> 1-Acyl-sn-glycero-3-phosphoethanolamine (n-C16:1) + H+ + Hexadecenoate (n-C16:1)  (periplasm)
   Genes: SEED_fig_6666666_304732_peg_2731

178. Lysophospholipase L1 (2-acylglycerophosphoethanolamine, n-C16:1) (periplasm)
   1-Acyl-sn-glycero-3-phosphoethanolamine (n-C16:1) + H2O -> Sn-Glycero-3-phosphoethanolamine + H+ + Hexadecenoate (n-C16:1)  (periplasm)
   Genes: SEED_fig_6666666_304732_peg_1026

179. Phospholipase A2 (phosphatidylethanolamine, n-C18:0) (periplasm)
   H2O + Phosphatidylethanolamine (dioctadecanoyl, n-C18:0) -> 1-Acyl-sn-glycero-3-phosphoethanolamine (n-C18:0) + H+ + Octadecanoate (n-C18:0)  (periplasm)
   Genes: SEED_fig_6666666_304732_peg_2731

180. Lysophospholipase L1 (2-acylglycerophosphoethanolamine, n-C18:0) (periplasm)
   1-Acyl-sn-glycero-3-phosphoethanolamine (n-C18:0) + H2O -> Sn-Glycero-3-phosphoethanolamine + H+ + Octadecanoate (n-C18:0)  (periplasm)
   Genes: SEED_fig_6666666_304732_peg_1026

181. Phospholipase A2 (phosphatidylethanolamine, n-C18:1) (periplasm)
   H2O + Phosphatidylethanolamine (dioctadec-11-enoyl, n-C18:1) -> 1-Acyl-sn-glycero-3-phosphoethanolamine (n-C18:1) + H+ + Octadecenoate (n-C18:1)  (periplasm)
   Genes: SEED_fig_6666666_304732_peg_2731

182. Lysophospholipase L1 (2-acylglycerophosphoethanolamine, n-C18:1) (periplasm)
   1-Acyl-sn-glycero-3-phosphoethanolamine (n-C18:1) + H2O -> Sn-Glycero-3-phosphoethanolamine + H+ + Octadecenoate (n-C18:1)  (periplasm)
   Genes: SEED_fig_6666666_304732_peg_1026

Subsystem: Glycerophospholipid metabolism